Pyruvate metabolism in Acinetobacter baumannii NIPH 410
Subsystem of AGORA2 Acinetobacter baumannii NIPH 410, a genome-scale metabolic model of Acinetobacter baumannii NIPH 410, version 2.01. It holds 18 reactions and 25 genes.

1. aldehyde dehydrogenase (aminoacetaldehyde, nad[c]) (AACGLYDH), EC 1.2.1.3
   Aminoacetaldehyde + H2O + NAD+ <=> Glycine + 2 H+ + NADH  (cytosol)
   Genes: F910_RS10765 or F910_RS17370 or F910_RS13360 or F910_RS18820 or F910_RS21910 or F910_RS19585

2. acetate kinase (ACKr), EC 2.7.2.1
   Acetate + ATP <=> Acetyl phosphate + ADP  (cytosol)
   Genes: F910_RS21740

3. phosphotransacetylase (PTAr), EC 2.3.1.8
   Acetyl-CoA + phosphate <=> Acetyl phosphate + CoA  (cytosol)
   Genes: F910_RS21745

4. 2-Oxogluterate synthase (AKGS), EC 1.2.4.2, 1.8.1.4, 2.3.1.61
   CO2 + NADH + Succinyl-CoA => 2-Oxoglutarate + CoA + NAD+  (cytosol)
   Genes: F910_RS09505 or F910_RS09515 or F910_RS09510

5. alcohol dehydrogenase (glycerol) (ALCD19), EC 1.1.1.1
   D-Glyceraldehyde + H+ + NADH <=> Glycerol + NAD+  (cytosol)
   Genes: F910_RS05805 or F910_RS09430 or F910_RS13670 or F910_RS13375 or F910_RS14795

6. L-Lactate dehydrogenase, irreversible (L_LACD)
   2 Ferricytochrome c + L-lactate => 2 Ferrocytochrome C + 2 H+ + Pyruvate  (cytosol)
   Genes: F910_RS23765

7. D-Lactate Dehydrogenase (LDH_D), EC 1.1.1.28
   D-lactate + NAD+ <=> H+ + NADH + Pyruvate  (cytosol)
   Genes: F910_RS23760

8. pyruvate decarboxylase (PYRDC), EC 4.1.1.1
   H+ + Pyruvate => Acetaldehyde + CO2  (cytosol)
   Genes: F910_RS10775

9. acetaldehyde dehydrogenase (acetylating) (ACALD), EC 1.2.1.10
   Acetaldehyde + CoA + NAD+ <=> Acetyl-CoA + H+ + NADH  (cytosol)

10. Acetyl-CoA:carbon-dioxide ligase (ADP-forming) (ACCOACL), EC 6.4.1.2
   Acetyl-CoA + Carboxybiotin-carboxyl-carrier protein => Holocarboxylase (biotin covalent bound to Lys residue of apoC) + Malonyl-CoA  (cytosol)
   Genes: F910_RS08530 and F910_RS21025

11. L-Lactate dehydrogenase (ubiquinone) (L_LACD2), EC 1.1.2.3
   L-lactate + Ubiquinone-8 => Pyruvate + Ubiquinol-8  (cytosol)
   Genes: F910_RS23765

12. L-Lactate dehydrogenase (menaquinone) (L_LACD3), EC 1.1.2.3
   L-lactate + Menaquinone 8 => Menaquinol 8 + Pyruvate  (cytosol)
   Genes: F910_RS23765

13. Malic Enzyme (NADP) (ME2), EC 1.1.1.40
   L-malate + NADP+ => CO2 + NADPH + Pyruvate  (cytosol)
   Genes: F910_RS11720

14. phosphoenolpyruvate carboxylase, reversible (PPCr), EC 4.1.1.31
   H+ + Oxaloacetate + phosphate <=> CO2 + H2O + Phosphoenolpyruvate  (cytosol)
   Genes: F910_RS05730

15. D-Lactate dehydrogenase irreversible (D_LACD), EC 1.1.2.4, 1.1.2.5
   2 Ferricytochrome c + D-lactate => 2 Ferrocytochrome C + 2 H+ + Pyruvate  (cytosol)
   Genes: F910_RS23760

16. Hydroxyacylglutathione Hydrolase (GLYOX), EC 3.1.2.6
   H2O + (R)-S-lactoylglutathionate(1-) => Reduced glutathione + H+ + D-lactate  (cytosol)
   Genes: F910_RS12885

17. Lactoylglutathione Lyase (LGTHL), EC 4.4.1.5
   Reduced glutathione + methylglyoxal => (R)-S-lactoylglutathionate(1-)  (cytosol)
   Genes: F910_RS10880

18. D-lactate dehydrogenase (LDH_D2), EC 1.1.2.4
   D-lactate + Ubiquinone-8 => Pyruvate + Ubiquinol-8  (cytosol)
   Genes: F910_RS23760

Genes: F910_RS10765, F910_RS17370, F910_RS13360, F910_RS18820, F910_RS21910, F910_RS19585, F910_RS08530, F910_RS21025, F910_RS21740, F910_RS09505, F910_RS09515, F910_RS09510, F910_RS05805, F910_RS09430, F910_RS13670, F910_RS13375, F910_RS14795, F910_RS23760, F910_RS12885, F910_RS10880, F910_RS23765, F910_RS11720, F910_RS05730, F910_RS21745, F910_RS10775